One subsystem of SRR9222049.asm1 (Gibbons-Lab/2021_microbiome_course_data), a genome-scale metabolic model of an organism or community that the file does not name: 4 reactions.
The model file names no subsystems; reactions are grouped by the subsystem or pathway that their identifiers have in BiGG, VMH, KEGG or MetaCyc, so a group may be only a fragment of its pathway.

1. Acetamide transport, extracellular
   Acetamide [extracellular space] -> Acetamide [cytosol]

2. Release of biotin across the basolatral membrane
   Biotin [cytosol] <-> Biotin [extracellular space]

3. IBTOLt
   Isobutanol [cytosol] -> Isobutanol [extracellular space]

4. Thiamine transprot (passive - red blood cell)
   Thiamin [extracellular space] <-> Thiamin [cytosol]

Subsystem: Transport of unknown mechanism